46503.2312 (emmamglass/PATHGENN): Drug metabolism - cytochrome P450
Organism: Parabacteroides merdae
4 reactions and 2 genes.
The model file names no subsystems; reactions are grouped by the subsystem or pathway that their identifiers have in BiGG, VMH, KEGG or MetaCyc, so a group may be only a fragment of its pathway.
The model names genes by KEGG entries, such as bfr:BF1290. These are probably homologs, not this organism's own genes.

- 2-Phenyl-1,3-propanediol monocarbamate + NAD <=> 3-Carbamoyl-2-phenylpropionaldehyde + NADH + H+ in the cytosol. 2-phenyl-1,3-propanediol monocarbamate:NAD+ oxidoreductase (EC 1.1.1.1), encoded by bfr:BF1290.
- 4-Hydroxy-5-phenyltetrahydro-1,3-oxazin-2-one + NAD => 5-Phenyl-1,3-oxazinane-2,4-dione + NADH + H+ in the cytosol. 4-hydroxy-5-phenyltetrahydro-1,3-oxazin-2-one:NAD+ oxidoreductase (EC 1.1.1.1), encoded by bfr:BF1290.
- Aldophosphamide + NADH + H+ <=> Alcophosphamide + NAD in the cytosol. alcophosphamide:NAD+ oxidoreductase (EC 1.1.1.1), encoded by bfr:BF1290.
- GSH + Aldophosphamide <=> 4-Glutathionyl cyclophosphamide + H2O in the cytosol. 4-Glutathionyl Cyclophosphamide Hydrolase (EC 2.5.1.18), encoded by ges:VT84_03795.

Genes: bfr:BF1290, ges:VT84_03795